Pathway: Biosynthesis of amino acids - Sphingobacterium sp. ML3W
KEGG pathway sht01230
Organism: Sphingobacterium sp. ML3W (Prokaryotes > Bacteria > Bacteroidota > Sphingobacterium)
Projected from a reference pathway through KEGG orthologs, so not all of it need apply to this organism.
Class: Pathway map

## Valine/isoleucine biosynthesis, pyruvate => valine / 2-oxobutanoate => isoleucine (module M00019, complete in this genome)
(1) Pyruvate => (S)-2-Acetolactate. (S)-2-Acetolactate + CO2 <=> 2 Pyruvate (R00226, EC 2.2.1.6). Catalysed by acetolactate synthase I/II/III large subunit: KO02_20310; acetolactate synthase I/III small subunit: KO02_20315.
(2) (S)-2-Acetolactate <=> 3-Hydroxy-3-methyl-2-oxobutanoic acid (R05071, EC 1.1.1.86). Catalysed by ketol-acid reductoisomerase: KO02_20330.
(3) 3-Hydroxy-3-methyl-2-oxobutanoic acid => (R)-2,3-Dihydroxy-3-methylbutanoate. (R)-2,3-Dihydroxy-3-methylbutanoate + NADP+ <=> 3-Hydroxy-3-methyl-2-oxobutanoic acid + NADPH + H+ (R04440, EC 1.1.1.86). Catalysed by ketol-acid reductoisomerase: KO02_20330.
  Alternative to steps 2-3: (S)-2-Acetolactate => (R)-2,3-Dihydroxy-3-methylbutanoate. (R)-2,3-Dihydroxy-3-methylbutanoate + NADP+ <=> (S)-2-Acetolactate + NADPH + H+ (R04439, EC 1.1.1.86). Catalysed by ketol-acid reductoisomerase: KO02_20330.
(4) (R)-2,3-Dihydroxy-3-methylbutanoate => 3-Methyl-2-oxobutanoic acid. (R)-2,3-Dihydroxy-3-methylbutanoate <=> 3-Methyl-2-oxobutanoic acid + H2O (R04441, EC 4.2.1.9). Catalysed by dihydroxy-acid dehydratase: KO02_09275, KO02_20305.
(5) 3-Methyl-2-oxobutanoic acid <=> L-Valine. L-Valine + 2-Oxoglutarate <=> 3-Methyl-2-oxobutanoic acid + L-Glutamate (R01214, EC 2.6.1.42). Catalysed by branched-chain amino acid aminotransferase: KO02_14760, KO02_19890, KO02_20300.
(6) New starting compound: 2-Oxobutanoate => (S)-2-Aceto-2-hydroxybutanoate. Pyruvate + 2-Oxobutanoate <=> (S)-2-Aceto-2-hydroxybutanoate + CO2 (R08648, EC 2.2.1.6). Catalysed by acetolactate synthase I/II/III large subunit: KO02_20310; acetolactate synthase I/III small subunit: KO02_20315.
(7) (S)-2-Aceto-2-hydroxybutanoate <=> (R)-3-Hydroxy-3-methyl-2-oxopentanoate (R05069, EC 1.1.1.86). Catalysed by ketol-acid reductoisomerase: KO02_20330.
(8) (R)-3-Hydroxy-3-methyl-2-oxopentanoate => (R)-2,3-Dihydroxy-3-methylpentanoate. (R)-2,3-Dihydroxy-3-methylpentanoate + NADP+ <=> (R)-3-Hydroxy-3-methyl-2-oxopentanoate + NADPH + H+ (R05068, EC 1.1.1.86). Catalysed by ketol-acid reductoisomerase: KO02_20330.
(9) (R)-2,3-Dihydroxy-3-methylpentanoate => (S)-3-Methyl-2-oxopentanoic acid. (R)-2,3-Dihydroxy-3-methylpentanoate <=> (S)-3-Methyl-2-oxopentanoic acid + H2O (R05070, EC 4.2.1.9). Catalysed by dihydroxy-acid dehydratase: KO02_09275, KO02_20305.
(10) (S)-3-Methyl-2-oxopentanoic acid <=> L-Isoleucine. L-Isoleucine + 2-Oxoglutarate <=> (S)-3-Methyl-2-oxopentanoic acid + L-Glutamate (R02199, EC 2.6.1.42). Catalysed by branched-chain amino acid aminotransferase: KO02_14760, KO02_19890, KO02_20300.

## Lysine biosynthesis, DAP aminotransferase pathway, aspartate => lysine (module M00527, complete in this genome)
(1) L-Aspartate => 4-Phospho-L-aspartate. ATP + L-Aspartate <=> ADP + 4-Phospho-L-aspartate (R00480, EC 2.7.2.4). Catalysed by aspartate kinase: KO02_08130, KO02_12895; bifunctional aspartokinase / homoserine dehydrogenase 1: KO02_18795.
(2) 4-Phospho-L-aspartate => L-Aspartate 4-semialdehyde. L-Aspartate 4-semialdehyde + Orthophosphate + NADP+ <=> 4-Phospho-L-aspartate + NADPH + H+ (R02291, EC 1.2.1.11). Catalysed by aspartate-semialdehyde dehydrogenase: KO02_22840.
(3) L-Aspartate 4-semialdehyde => (2S,4S)-4-Hydroxy-2,3,4,5-tetrahydrodipicolinate. L-Aspartate 4-semialdehyde + Pyruvate <=> (2S,4S)-4-Hydroxy-2,3,4,5-tetrahydrodipicolinate + H2O (R10147, EC 4.3.3.7). Catalysed by 4-hydroxy-tetrahydrodipicolinate synthase: KO02_07160.
(4) (2S,4S)-4-Hydroxy-2,3,4,5-tetrahydrodipicolinate => 2,3,4,5-Tetrahydrodipicolinate. 2,3,4,5-Tetrahydrodipicolinate + NAD+ + H2O <=> (2S,4S)-4-Hydroxy-2,3,4,5-tetrahydrodipicolinate + NADH + H+ (R04198, EC 1.17.1.8). Catalysed by 4-hydroxy-tetrahydrodipicolinate reductase: KO02_20895. Alternatively: 2,3,4,5-Tetrahydrodipicolinate + NADP+ + H2O <=> (2S,4S)-4-Hydroxy-2,3,4,5-tetrahydrodipicolinate + NADPH + H+ (R04199, EC 1.17.1.8). Catalysed by 4-hydroxy-tetrahydrodipicolinate reductase: KO02_20895.
(5) 2,3,4,5-Tetrahydrodipicolinate => LL-2,6-Diaminoheptanedioate. LL-2,6-Diaminoheptanedioate + 2-Oxoglutarate <=> 2,3,4,5-Tetrahydrodipicolinate + L-Glutamate + H2O (R07613, EC 2.6.1.83). Catalysed by LL-diaminopimelate aminotransferase: KO02_12820.
(6) LL-2,6-Diaminoheptanedioate <=> meso-2,6-Diaminoheptanedioate (R02735, EC 5.1.1.7). Catalysed by diaminopimelate epimerase: KO02_20835.
(7) meso-2,6-Diaminoheptanedioate => L-Lysine. meso-2,6-Diaminoheptanedioate <=> L-Lysine + CO2 (R00451, EC 4.1.1.20). Catalysed by diaminopimelate decarboxylase: KO02_08135, KO02_17720.

## Histidine biosynthesis, PRPP => histidine (module M00026, complete in this genome)
(1) 5-Phospho-alpha-D-ribose 1-diphosphate => 1-(5-Phospho-D-ribosyl)-ATP. 1-(5-Phospho-D-ribosyl)-ATP + Diphosphate <=> ATP + 5-Phospho-alpha-D-ribose 1-diphosphate (R01071, EC 2.4.2.17). Catalysed by ATP phosphoribosyltransferase: KO02_07045.
(2) 1-(5-Phospho-D-ribosyl)-ATP => Phosphoribosyl-AMP. 1-(5-Phospho-D-ribosyl)-ATP + H2O <=> Phosphoribosyl-AMP + Diphosphate (R04035, EC 3.6.1.31). Catalysed by phosphoribosyl-AMP cyclohydrolase / phosphoribosyl-ATP pyrophosphohydrolase: KO02_03220.
(3) Phosphoribosyl-AMP => 5-(5-Phospho-D-ribosylaminoformimino)-1-(5-phosphoribosyl)-imidazole-4-carboxamide. Phosphoribosyl-AMP + H2O <=> 5-(5-Phospho-D-ribosylaminoformimino)-1-(5-phosphoribosyl)-imidazole-4-carboxamide (R04037, EC 3.5.4.19). Catalysed by phosphoribosyl-AMP cyclohydrolase / phosphoribosyl-ATP pyrophosphohydrolase: KO02_03220.
(4) 5-(5-Phospho-D-ribosylaminoformimino)-1-(5-phosphoribosyl)-imidazole-4-carboxamide <=> N-(5'-Phospho-D-1'-ribulosylformimino)-5-amino-1-(5''-phospho-D-ribosyl)-4-imidazolecarboxamide (R04640, EC 5.3.1.16). Catalysed by phosphoribosylformimino-5-aminoimidazole carboxamide ribotide isomerase: KO02_03210.
(5) N-(5'-Phospho-D-1'-ribulosylformimino)-5-amino-1-(5''-phospho-D-ribosyl)-4-imidazolecarboxamide => D-erythro-1-(Imidazol-4-yl)glycerol 3-phosphate. N-(5'-Phospho-D-1'-ribulosylformimino)-5-amino-1-(5''-phospho-D-ribosyl)-4-imidazolecarboxamide + L-Glutamine <=> D-erythro-1-(Imidazol-4-yl)glycerol 3-phosphate + 1-(5'-Phosphoribosyl)-5-amino-4-imidazolecarboxamide + L-Glutamate (R04558, EC 4.3.2.10). Catalysed by imidazole glycerol-phosphate synthase subunit HisF: KO02_03215, KO02_22635; imidazole glycerol-phosphate synthase subunit HisH: KO02_03205, KO02_22640.
(6) D-erythro-1-(Imidazol-4-yl)glycerol 3-phosphate => 3-(Imidazol-4-yl)-2-oxopropyl phosphate. D-erythro-1-(Imidazol-4-yl)glycerol 3-phosphate <=> 3-(Imidazol-4-yl)-2-oxopropyl phosphate + H2O (R03457, EC 4.2.1.19). Catalysed by imidazoleglycerol-phosphate dehydratase / histidinol-phosphatase: KO02_03200.
(7) 3-(Imidazol-4-yl)-2-oxopropyl phosphate => L-Histidinol phosphate. L-Histidinol phosphate + 2-Oxoglutarate <=> 3-(Imidazol-4-yl)-2-oxopropyl phosphate + L-Glutamate (R03243, EC 2.6.1.9). Catalysed by histidinol-phosphate aminotransferase: KO02_03195.
(8) L-Histidinol phosphate => L-Histidinol. L-Histidinol phosphate + H2O <=> L-Histidinol + Orthophosphate (R03013, EC 3.1.3.15). Catalysed by imidazoleglycerol-phosphate dehydratase / histidinol-phosphatase: KO02_03200.
(9) L-Histidinol => L-Histidinal. L-Histidinol + NAD+ <=> L-Histidinal + NADH + H+ (R03012, EC 1.1.1.23). Catalysed by histidinol dehydrogenase: KO02_07040.
(10) L-Histidinal => L-Histidine. L-Histidinal + H2O + NAD+ <=> L-Histidine + NADH + H+ (R01163, EC 1.1.1.23). Catalysed by histidinol dehydrogenase: KO02_07040.

## Tryptophan biosynthesis, chorismate => tryptophan (module M00023, complete in this genome)
(1) Chorismate => Anthranilate. Chorismate + Ammonia <=> Anthranilate + Pyruvate + H2O (R00985, EC 4.1.3.27). Catalysed by anthranilate synthase component I: KO02_02200; anthranilate synthase component II: KO02_02190. Alternatively: Chorismate + L-Glutamine <=> Anthranilate + Pyruvate + L-Glutamate (R00986, EC 4.1.3.27). Catalysed by anthranilate synthase component I: KO02_02200; anthranilate synthase component II: KO02_02190.
(2) Anthranilate => N-(5-Phospho-D-ribosyl)anthranilate. N-(5-Phospho-D-ribosyl)anthranilate + Diphosphate <=> Anthranilate + 5-Phospho-alpha-D-ribose 1-diphosphate (R01073, EC 2.4.2.18). Catalysed by anthranilate phosphoribosyltransferase: KO02_03745.
(3) N-(5-Phospho-D-ribosyl)anthranilate <=> 1-(2-Carboxyphenylamino)-1-deoxy-D-ribulose 5-phosphate (R03509, EC 5.3.1.24). Catalysed by phosphoribosylanthranilate isomerase: KO02_03740.
(4) 1-(2-Carboxyphenylamino)-1-deoxy-D-ribulose 5-phosphate => Indoleglycerol phosphate. 1-(2-Carboxyphenylamino)-1-deoxy-D-ribulose 5-phosphate <=> Indoleglycerol phosphate + CO2 + H2O (R03508, EC 4.1.1.48). Catalysed by indole-3-glycerol phosphate synthase: KO02_02185.
(5) Indoleglycerol phosphate => L-Tryptophan. L-Serine + Indoleglycerol phosphate <=> L-Tryptophan + D-Glyceraldehyde 3-phosphate + H2O (R02722, EC 4.2.1.20). Catalysed by tryptophan synthase alpha chain: KO02_03730; tryptophan synthase beta chain: KO02_03735.

## Glycolysis, core module involving three-carbon compounds (module M00002, complete in this genome)
(1) Glycerone phosphate <=> D-Glyceraldehyde 3-phosphate. D-Glyceraldehyde 3-phosphate <=> Glycerone phosphate (R01015, EC 5.3.1.1). Catalysed by triosephosphate isomerase (TIM): KO02_05840.
(2) D-Glyceraldehyde 3-phosphate <=> 3-Phospho-D-glyceroyl phosphate. D-Glyceraldehyde 3-phosphate + Orthophosphate + NAD+ <=> 3-Phospho-D-glyceroyl phosphate + NADH + H+ (R01061, EC 1.2.1.12). Catalysed by glyceraldehyde 3-phosphate dehydrogenase (phosphorylating): KO02_11060, KO02_14245.
(3) 3-Phospho-D-glyceroyl phosphate <=> 3-Phospho-D-glycerate. ATP + 3-Phospho-D-glycerate <=> ADP + 3-Phospho-D-glyceroyl phosphate (R01512, EC 2.7.2.3). Catalysed by phosphoglycerate kinase: pgk (KO02_05580).
(4) 3-Phospho-D-glycerate <=> 2-Phospho-D-glycerate. 2-Phospho-D-glycerate <=> 3-Phospho-D-glycerate (R01518, EC 5.4.2.11, 5.4.2.12). Catalysed by 2,3-bisphosphoglycerate-dependent phosphoglycerate mutase: KO02_16505, KO02_22360; 2,3-bisphosphoglycerate-independent phosphoglycerate mutase: KO02_11750.
(5) 2-Phospho-D-glycerate <=> Phosphoenolpyruvate. 2-Phospho-D-glycerate <=> Phosphoenolpyruvate + H2O (R00658, EC 4.2.1.11). Catalysed by enolase 1/2/3: eno (KO02_07655).
(6) Phosphoenolpyruvate => Pyruvate. ATP + Pyruvate <=> ADP + Phosphoenolpyruvate (R00200, EC 2.7.1.40). Catalysed by pyruvate kinase: KO02_02260.

## Threonine biosynthesis, aspartate => homoserine => threonine (module M00018, complete in this genome)
(1) L-Aspartate => 4-Phospho-L-aspartate. Reaction R00480 (KO02_08130, KO02_12895, KO02_18795), as in step 1 of module M00527.
(2) 4-Phospho-L-aspartate => L-Aspartate 4-semialdehyde. Reaction R02291 (KO02_22840), as in step 2 of module M00527.
(3) L-Aspartate 4-semialdehyde => L-Homoserine. L-Homoserine + NAD+ <=> L-Aspartate 4-semialdehyde + NADH + H+ (R01773, EC 1.1.1.3). Catalysed by homoserine dehydrogenase: KO02_12835; bifunctional aspartokinase / homoserine dehydrogenase 1: KO02_18795. Alternatively: L-Homoserine + NADP+ <=> L-Aspartate 4-semialdehyde + NADPH + H+ (R01775, EC 1.1.1.3). Catalysed by homoserine dehydrogenase: KO02_12835; bifunctional aspartokinase / homoserine dehydrogenase 1: KO02_18795.
(4) L-Homoserine => O-Phospho-L-homoserine. ATP + L-Homoserine <=> ADP + O-Phospho-L-homoserine (R01771, EC 2.7.1.39). Catalysed by homoserine kinase: KO02_18790.
(5) O-Phospho-L-homoserine => L-Threonine. O-Phospho-L-homoserine + H2O <=> L-Threonine + Orthophosphate (R01466, EC 4.2.3.1). Catalysed by threonine synthase: KO02_18785.

## Pentose phosphate pathway, non-oxidative phase, fructose-6P => ribose-5P (module M00007, complete in this genome)
(1) D-Fructose 6-phosphate + D-Glyceraldehyde 3-phosphate <=> D-Erythrose 4-phosphate + D-Xylulose 5-phosphate (R01067, EC 2.2.1.1). Catalysed by transketolase: KO02_18730, KO02_18735.
(2) D-Erythrose 4-phosphate + D-Fructose 6-phosphate <=> Sedoheptulose 7-phosphate + D-Glyceraldehyde 3-phosphate. Sedoheptulose 7-phosphate + D-Glyceraldehyde 3-phosphate <=> D-Erythrose 4-phosphate + D-Fructose 6-phosphate (R08575, EC 2.2.1.2). Catalysed by transaldolase: KO02_17145.
(3) Sedoheptulose 7-phosphate + D-Glyceraldehyde 3-phosphate <=> D-Ribose 5-phosphate + D-Xylulose 5-phosphate (R01641, EC 2.2.1.1). Catalysed by transketolase: KO02_18730, KO02_18735.
(4) D-Xylulose 5-phosphate <=> D-Ribulose 5-phosphate. D-Ribulose 5-phosphate <=> D-Xylulose 5-phosphate (R01529, EC 5.1.3.1). Catalysed by ribulose-phosphate 3-epimerase: KO02_14280.
(5) D-Ribulose 5-phosphate <=> D-Ribose 5-phosphate. D-Ribose 5-phosphate <=> D-Ribulose 5-phosphate (R01056, EC 5.3.1.6). Catalysed by ribose 5-phosphate isomerase B: KO02_03960.

## Citrate cycle, first carbon oxidation, oxaloacetate => 2-oxoglutarate (module M00010, complete in this genome)
(1) Oxaloacetate + Acetyl-CoA => Citrate. Citrate + CoA <=> Acetyl-CoA + H2O + Oxaloacetate (R00351, EC 2.3.3.1, 2.3.3.5). Catalysed by citrate synthase: gltA (KO02_19615); 2-methylcitrate synthase: KO02_06525.
(2) Citrate => Isocitrate. Citrate <=> cis-Aconitate + H2O (R01325, EC 4.2.1.3). Catalysed by aconitate hydratase 2 / 2-methylisocitrate dehydratase: KO02_14275; aconitate hydratase A / 2-methylisocitrate dehydratase: acnA (KO02_11275), KO02_14270. Then: Isocitrate <=> cis-Aconitate + H2O (R01900, EC 4.2.1.3). Catalysed by aconitate hydratase 2 / 2-methylisocitrate dehydratase: KO02_14275; aconitate hydratase A / 2-methylisocitrate dehydratase: acnA, KO02_14270. Alternatively: Citrate <=> Isocitrate (R01324, EC 4.2.1.3). Catalysed by aconitate hydratase 2 / 2-methylisocitrate dehydratase: KO02_14275; aconitate hydratase A / 2-methylisocitrate dehydratase: acnA, KO02_14270.
(3) Isocitrate => 2-Oxoglutarate. Isocitrate + NADP+ <=> Oxalosuccinate + NADPH + H+ (R01899, EC 1.1.1.42). Catalysed by isocitrate dehydrogenase: KO02_08105, KO02_11130. Then: Oxalosuccinate <=> 2-Oxoglutarate + CO2 (R00268, EC 1.1.1.42). Catalysed by isocitrate dehydrogenase: KO02_08105, KO02_11130. Alternatively: Isocitrate + NADP+ <=> 2-Oxoglutarate + CO2 + NADPH + H+ (R00267, EC 1.1.1.42). Catalysed by isocitrate dehydrogenase: KO02_08105, KO02_11130.

## Proline biosynthesis, glutamate => proline (module M00015, complete in this genome)
(1) L-Glutamate => L-Glutamyl 5-phosphate. ATP + L-Glutamate <=> ADP + L-Glutamyl 5-phosphate (R00239, EC 2.7.2.11). Catalysed by glutamate 5-kinase: KO02_02995.
(2) L-Glutamyl 5-phosphate => L-Glutamate 5-semialdehyde. L-Glutamate 5-semialdehyde + Orthophosphate + NADP+ <=> L-Glutamyl 5-phosphate + NADPH + H+ (R03313, EC 1.2.1.41). Catalysed by glutamate-5-semialdehyde dehydrogenase: KO02_03000.
(3) L-Glutamate 5-semialdehyde => (S)-1-Pyrroline-5-carboxylate. L-Glutamate 5-semialdehyde <=> (S)-1-Pyrroline-5-carboxylate + H2O (R03314). Non-enzymatic.
(4) (S)-1-Pyrroline-5-carboxylate => L-Proline. L-Proline + NADP+ <=> (S)-1-Pyrroline-5-carboxylate + NADPH + H+ (R01251, EC 1.5.1.2). Catalysed by pyrroline-5-carboxylate reductase: KO02_02490.

## Cysteine biosynthesis, serine => cysteine (module M00021, complete in this genome)
(1) L-Serine => O-Acetyl-L-serine. L-Serine + Acetyl-CoA <=> O-Acetyl-L-serine + CoA (R00586, EC 2.3.1.30). Catalysed by serine O-acetyltransferase: KO02_04370.
(2) O-Acetyl-L-serine + Hydrogen sulfide => L-Cysteine. O-Acetyl-L-serine + Hydrogen sulfide <=> L-Cysteine + Acetate (R00897, EC 2.5.1.47). Catalysed by cysteine synthase: KO02_07960.

## Cysteine biosynthesis, homocysteine + serine => cysteine (module M00338, complete in this genome)
(1) L-Serine + L-Homocysteine => L-Cystathionine. L-Serine + L-Homocysteine <=> L-Cystathionine + H2O (R01290, EC 4.2.1.22). Catalysed by cystathionine beta-synthase: KO02_07275.
(2) L-Cystathionine => L-Cysteine. L-Cystathionine + H2O <=> L-Cysteine + Ammonia + 2-Oxobutanoate (R01001, EC 4.4.1.1). Catalysed by cystathionine gamma-lyase: KO02_07550.

## Lysine biosynthesis, succinyl-DAP pathway, aspartate => lysine (module M00016, partly present)
(1) L-Aspartate => 4-Phospho-L-aspartate. Reaction R00480 (KO02_08130, KO02_12895, KO02_18795), as in step 1 of module M00527.
(2) 4-Phospho-L-aspartate => L-Aspartate 4-semialdehyde. Reaction R02291 (KO02_22840), as in step 2 of module M00527.
(3) L-Aspartate 4-semialdehyde => (2S,4S)-4-Hydroxy-2,3,4,5-tetrahydrodipicolinate. Reaction R10147 (KO02_07160), as in step 3 of module M00527.
(4) (2S,4S)-4-Hydroxy-2,3,4,5-tetrahydrodipicolinate => 2,3,4,5-Tetrahydrodipicolinate. Reaction R04198 (KO02_20895), as in step 4 of module M00527. Alternatively: Reaction R04199 (KO02_20895), as in step 4 of module M00527.
(5) 2,3,4,5-Tetrahydrodipicolinate => N-Succinyl-2-L-amino-6-oxoheptanedioate. Succinyl-CoA + 2,3,4,5-Tetrahydrodipicolinate + H2O <=> CoA + N-Succinyl-2-L-amino-6-oxoheptanedioate (R04365, EC 2.3.1.117). Catalysed by 2,3,4,5-tetrahydropyridine-2,6-dicarboxylate N-succinyltransferase: KO02_01695.
(6) N-Succinyl-2-L-amino-6-oxoheptanedioate => N-Succinyl-LL-2,6-diaminoheptanedioate. N-Succinyl-LL-2,6-diaminoheptanedioate + 2-Oxoglutarate <=> N-Succinyl-2-L-amino-6-oxoheptanedioate + L-Glutamate (R04475, EC 2.6.1.17). Catalysed by acetylornithine/N-succinyldiaminopimelate aminotransferase: KO02_02475.
(7) N-Succinyl-LL-2,6-diaminoheptanedioate => LL-2,6-Diaminoheptanedioate. Reaction R02734. No gene is listed for this step.
(8) LL-2,6-Diaminoheptanedioate => meso-2,6-Diaminoheptanedioate. Reaction R02735 (KO02_20835), as in step 6 of module M00527.
(9) meso-2,6-Diaminoheptanedioate => L-Lysine. Reaction R00451 (KO02_08135, KO02_17720), as in step 7 of module M00527.

## Methionine biosynthesis, aspartate => homoserine => methionine (module M00017, partly present)
(1) L-Aspartate => 4-Phospho-L-aspartate. Reaction R00480 (KO02_08130, KO02_12895, KO02_18795), as in step 1 of module M00527.
(2) 4-Phospho-L-aspartate => L-Aspartate 4-semialdehyde. Reaction R02291 (KO02_22840), as in step 2 of module M00527.
(3) L-Aspartate 4-semialdehyde => L-Homoserine. Reaction R01773 (KO02_12835, KO02_18795), as in step 3 of module M00018. Alternatively: Reaction R01775 (KO02_12835, KO02_18795), as in step 3 of module M00018.
(4) L-Homoserine => O-Succinyl-L-homoserine. Succinyl-CoA + L-Homoserine <=> CoA + O-Succinyl-L-homoserine (R01777, EC 2.3.1.46). Catalysed by homoserine O-succinyltransferase/O-acetyltransferase: KO02_08895.
(5) O-Succinyl-L-homoserine => L-Cystathionine. Reaction R03260. No gene is listed for this step.
(6) From the product of step 3: L-Homoserine => O-Phospho-L-homoserine. Reaction R01771 (KO02_18790), as in step 4 of module M00018.
(7) O-Phospho-L-homoserine => L-Cystathionine. Reaction R13363. No gene is listed for this step.
(8) L-Cystathionine => L-Homocysteine. Reaction R01286. No gene is listed for this step.
(9) L-Homocysteine => L-Methionine. 5-Methyltetrahydropteroyltri-L-glutamate + L-Homocysteine <=> Tetrahydropteroyltri-L-glutamate + L-Methionine (R04405, EC 2.1.1.14). Catalysed by 5-methyltetrahydropteroyltriglutamate--homocysteine methyltransferase: KO02_02235.

## Arginine biosynthesis, glutamate => acetylcitrulline => arginine (module M00845, partly present)
(1) L-Glutamate => N-Acetyl-L-glutamate. Reaction R00259. No gene is listed for this step.
(2) N-Acetyl-L-glutamate => N-Acetyl-L-glutamate 5-phosphate. ATP + N-Acetyl-L-glutamate <=> ADP + N-Acetyl-L-glutamate 5-phosphate (R02649, EC 2.7.2.8). Catalysed by acetylglutamate kinase: KO02_02485.
(3) N-Acetyl-L-glutamate 5-phosphate => N-Acetyl-L-glutamate 5-semialdehyde. N-Acetyl-L-glutamate 5-semialdehyde + Orthophosphate + NADP+ <=> N-Acetyl-L-glutamate 5-phosphate + NADPH + H+ (R03443, EC 1.2.1.38). Catalysed by N-acetyl-gamma-glutamyl-phosphate reductase: KO02_02700.
(4) N-Acetyl-L-glutamate 5-semialdehyde => N-Acetylornithine. N-Acetylornithine + 2-Oxoglutarate <=> N-Acetyl-L-glutamate 5-semialdehyde + L-Glutamate (R02283, EC 2.6.1.11). Catalysed by acetylornithine/N-succinyldiaminopimelate aminotransferase: KO02_02475.
(5) N-Acetylornithine + Carbamoyl phosphate => N-Acetyl-L-citrulline. Reaction R07245. No gene is listed for this step.
(6) N-Acetyl-L-citrulline => L-Citrulline. N-Acetyl-L-citrulline + H2O <=> Acetate + L-Citrulline (R09107, EC 3.5.1.16). Catalysed by acetylornithine deacetylase: KO02_02495.
(7) L-Citrulline + L-Aspartate => N-(L-Arginino)succinate. ATP + L-Citrulline + L-Aspartate <=> AMP + Diphosphate + N-(L-Arginino)succinate (R01954, EC 6.3.4.5). Catalysed by argininosuccinate synthase: KO02_02690.
(8) N-(L-Arginino)succinate => L-Arginine + Fumarate. N-(L-Arginino)succinate <=> Fumarate + L-Arginine (R01086, EC 4.3.2.1). Catalysed by argininosuccinate lyase: KO02_02815.

## Shikimate pathway, phosphoenolpyruvate + erythrose-4P => chorismate (module M00022, partly present)
(1) Phosphoenolpyruvate + D-Erythrose 4-phosphate => 2-Dehydro-3-deoxy-D-arabino-heptonate 7-phosphate. Reaction R01826. No gene is listed for this step.
(2) 2-Dehydro-3-deoxy-D-arabino-heptonate 7-phosphate => 3-Dehydroquinate. 2-Dehydro-3-deoxy-D-arabino-heptonate 7-phosphate <=> 3-Dehydroquinate + Orthophosphate (R03083, EC 4.2.3.4). Catalysed by 3-dehydroquinate synthase: KO02_08815, aroB (KO02_17005).
(3) 3-Dehydroquinate => 3-Dehydroshikimate. 3-Dehydroquinate <=> 3-Dehydroshikimate + H2O (R03084, EC 4.2.1.10). Catalysed by 3-dehydroquinate dehydratase II: KO02_06120.
(4) 3-Dehydroshikimate => Shikimate. Reaction R02413. No gene is listed for this step.
(5) Shikimate => Shikimate 3-phosphate. ATP + Shikimate <=> ADP + Shikimate 3-phosphate (R02412, EC 2.7.1.71). Catalysed by shikimate kinase: KO02_04345.
(6) Shikimate 3-phosphate => 5-O-(1-Carboxyvinyl)-3-phosphoshikimate. Phosphoenolpyruvate + Shikimate 3-phosphate <=> Orthophosphate + 5-O-(1-Carboxyvinyl)-3-phosphoshikimate (R03460, EC 2.5.1.19). Catalysed by 3-phosphoshikimate 1-carboxyvinyltransferase: KO02_15315.
(7) 5-O-(1-Carboxyvinyl)-3-phosphoshikimate => Chorismate. 5-O-(1-Carboxyvinyl)-3-phosphoshikimate <=> Chorismate + Orthophosphate (R01714, EC 4.2.3.5). Catalysed by chorismate synthase: KO02_15320.

## Phenylalanine biosynthesis, chorismate => phenylpyruvate => phenylalanine (module M00024, partly present)
(1) Chorismate <=> Prephenate (R01715, EC 5.4.99.5). Catalysed by chorismate mutase: KO02_15310.
(2) Prephenate => Phenylpyruvate. Prephenate <=> Phenylpyruvate + H2O + CO2 (R01373, EC 4.2.1.51). Catalysed by prephenate dehydratase: KO02_15305.
(3) Phenylpyruvate => L-Phenylalanine. L-Phenylalanine + 2-Oxoglutarate <=> Phenylpyruvate + L-Glutamate (R00694, EC 2.6.1.1, 2.6.1.9). Catalysed by aspartate aminotransferase: KO02_07010, KO02_14355; histidinol-phosphate aminotransferase: KO02_03195.

## Tyrosine biosynthesis, chorismate => HPP => tyrosine (module M00025, partly present)
(1) Chorismate => Prephenate. Reaction R01715 (KO02_15310), as in step 1 of module M00024.
(2) Prephenate => 3-(4-Hydroxyphenyl)pyruvate. Prephenate + NAD+ <=> 3-(4-Hydroxyphenyl)pyruvate + CO2 + NADH + H+ (R01728, EC 1.3.1.12). Catalysed by prephenate dehydrogenase: KO02_12825.
(3) 3-(4-Hydroxyphenyl)pyruvate => L-Tyrosine. L-Tyrosine + 2-Oxoglutarate <=> 3-(4-Hydroxyphenyl)pyruvate + L-Glutamate (R00734, EC 2.6.1.1, 2.6.1.9). Catalysed by aspartate aminotransferase: KO02_07010, KO02_14355; histidinol-phosphate aminotransferase: KO02_03195.

## Isoleucine biosynthesis, pyruvate => 2-oxobutanoate (module M00535, partly present)
(1) Pyruvate => (R)-2-Methylmalate. Reaction R07399. No gene is listed for this step.
(2) (R)-2-Methylmalate => 2-Methylmaleate. (R)-2-Methylmalate <=> 2-Methylmaleate + H2O (R03896, EC 4.2.1.35). Catalysed by 3-isopropylmalate/(R)-2-methylmalate dehydratase large subunit: KO02_20335; 3-isopropylmalate/(R)-2-methylmalate dehydratase small subunit: KO02_20345.
(3) 2-Methylmaleate => D-erythro-3-Methylmalate. 2-Methylmaleate + H2O <=> D-erythro-3-Methylmalate (R03898, EC 4.2.1.35). Catalysed by 3-isopropylmalate/(R)-2-methylmalate dehydratase large subunit: KO02_20335; 3-isopropylmalate/(R)-2-methylmalate dehydratase small subunit: KO02_20345.
(4) D-erythro-3-Methylmalate => 2-Oxobutanoate. 2-Oxobutanoate + CO2 + NADH + H+ <=> D-erythro-3-Methylmalate + NAD+ (R00994, EC 1.1.1.85). Catalysed by 3-isopropylmalate dehydrogenase: KO02_20355.

## Serine biosynthesis, glycerate-3P => serine (module M00020, partly present)
(1) 3-Phospho-D-glycerate <=> 3-Phosphonooxypyruvate. 3-Phospho-D-glycerate + NAD+ <=> 3-Phosphonooxypyruvate + NADH + H+ (R01513, EC 1.1.1.95). Catalysed by D-3-phosphoglycerate dehydrogenase / 2-oxoglutarate reductase: KO02_01810, KO02_08125, KO02_11600, KO02_19935.
(2) 3-Phosphonooxypyruvate <=> O-Phospho-L-serine. O-Phospho-L-serine + 2-Oxoglutarate <=> 3-Phosphonooxypyruvate + L-Glutamate (R04173, EC 2.6.1.52). Catalysed by phosphoserine aminotransferase: KO02_08120.
(3) O-Phospho-L-serine => L-Serine. Reaction R00582. No gene is listed for this step.

## Formaldehyde assimilation, ribulose monophosphate pathway (module M00345, partly present)
(1) D-Ribulose 5-phosphate + Formaldehyde <=> D-arabino-Hex-3-ulose 6-phosphate. Reaction R05338. No gene is listed for this step.
(2) D-arabino-Hex-3-ulose 6-phosphate <=> D-Fructose 6-phosphate. Reaction R05339. No gene is listed for this step.
(3) D-Fructose 6-phosphate <=> D-Fructose 1,6-bisphosphate. ATP + D-Fructose 6-phosphate <=> ADP + D-Fructose 1,6-bisphosphate (R00756, EC 2.7.1.11). Catalysed by 6-phosphofructokinase 1: KO02_11070, KO02_22975; 6-phosphofructokinase 2: KO02_09200.
(4) D-Fructose 1,6-bisphosphate <=> D-Glyceraldehyde 3-phosphate. D-Fructose 1,6-bisphosphate <=> Glycerone phosphate + D-Glyceraldehyde 3-phosphate (R01068, EC 4.1.2.13). Catalysed by fructose-bisphosphate aldolase, class II: KO02_07725; fructose-bisphosphate aldolase, class I: KO02_09205.

## Further reactions
  L-2-Amino-6-oxoheptanedioate => meso-2,6-Diaminoheptanedioate. meso-2,6-Diaminoheptanedioate + NADP+ + H2O <=> L-2-Amino-6-oxoheptanedioate + Ammonia + NADPH + H+ (R02755, EC 1.4.1.16). Catalysed by diaminopimelate dehydrogenase: KO02_08070.
  L-Threonine => 2-Oxobutanoate. L-Threonine <=> 2-Oxobutanoate + Ammonia (R00996, EC 4.3.1.19). Catalysed by threonine dehydratase: KO02_20365.
  L-Methionine => S-Adenosyl-L-methionine. Orthophosphate + Diphosphate + S-Adenosyl-L-methionine <=> ATP + L-Methionine + H2O (R00177, EC 2.5.1.6). Catalysed by S-adenosylmethionine synthetase: KO02_23270.
  N-Acetylornithine => L-Ornithine. N-Acetylornithine + H2O <=> Acetate + L-Ornithine (R00669, EC 3.5.1.16). Catalysed by acetylornithine deacetylase: KO02_02495.
  L-Arginine => L-Ornithine + Urea. L-Arginine + H2O <=> L-Ornithine + Urea (R00551, EC 3.5.3.1). Catalysed by arginase: KO02_06080.
  L-Arogenate => L-Phenylalanine. L-Arogenate <=> L-Phenylalanine + H2O + CO2 (R00691, EC 4.2.1.51). Catalysed by prephenate dehydratase: KO02_15305.
  D-Ribose 5-phosphate => 5-Phospho-alpha-D-ribose 1-diphosphate. ATP + D-Ribose 5-phosphate <=> AMP + 5-Phospho-alpha-D-ribose 1-diphosphate (R01049, EC 2.7.6.1). Catalysed by ribose-phosphate pyrophosphokinase: KO02_19550.
  alpha-Isopropylmalate => (2R,3S)-3-Isopropylmalate. (2R,3S)-3-Isopropylmalate <=> alpha-Isopropylmalate (R10170, EC 4.2.1.33). Catalysed by 3-isopropylmalate/(R)-2-methylmalate dehydratase large subunit: KO02_20335; 3-isopropylmalate/(R)-2-methylmalate dehydratase small subunit: KO02_20345.
  (2R,3S)-3-Isopropylmalate => 4-Methyl-2-oxopentanoate. (2R,3S)-3-Isopropylmalate + NAD+ <=> 4-Methyl-2-oxopentanoate + CO2 + NADH + H+ (R10052, EC 1.1.1.85). Catalysed by 3-isopropylmalate dehydrogenase: KO02_20355.
  L-Aspartate <=> Oxaloacetate. L-Aspartate + 2-Oxoglutarate <=> Oxaloacetate + L-Glutamate (R00355, EC 2.6.1.1). Catalysed by aspartate aminotransferase: KO02_07010, KO02_14355.
  L-Aspartate => L-Asparagine. ATP + L-Aspartate + Ammonia <=> AMP + Diphosphate + L-Asparagine (R00483, EC 6.3.1.1). Catalysed by aspartate--ammonia ligase: KO02_14095.
  L-Aspartate => L-Asparagine. ATP + L-Aspartate + L-Glutamine + H2O <=> AMP + Diphosphate + L-Asparagine + L-Glutamate (R00578, EC 6.3.5.4). Catalysed by asparagine synthase (glutamine-hydrolysing): asnB (KO02_06100).
  L-Glutamate => L-Glutamine. ATP + L-Glutamate + Ammonia <=> ADP + Orthophosphate + L-Glutamine (R00253, EC 6.3.1.2). Catalysed by glutamine synthetase: KO02_06585.
  L-Glutamine => L-Glutamate. 2 L-Glutamate + NADP+ <=> L-Glutamine + 2-Oxoglutarate + NADPH + H+ (R00114, EC 1.4.1.13). Catalysed by glutamate synthase (NADPH) large chain: KO02_03565; glutamate synthase (NADPH) small chain: gltD (KO02_03560).
  L-Threonine <=> Glycine. L-Threonine <=> Glycine + Acetaldehyde (R00751, EC 4.1.2.48). Catalysed by threonine aldolase: KO02_07120.
  Glycine <=> L-Serine. 5,10-Methylenetetrahydrofolate + Glycine + H2O <=> Tetrahydrofolate + L-Serine (R00945, EC 2.1.2.1). Catalysed by glycine hydroxymethyltransferase: glyA (KO02_03850).
  L-Serine => Pyruvate. L-Serine <=> Pyruvate + Ammonia (R00220, EC 4.3.1.17, 4.3.1.19). Catalysed by L-serine dehydratase: KO02_21105; threonine dehydratase: KO02_20365.
  (S)-1-Pyrroline-5-carboxylate => L-Proline. L-Proline + NAD+ <=> (S)-1-Pyrroline-5-carboxylate + NADH + H+ (R01248, EC 1.5.1.2). Catalysed by pyrroline-5-carboxylate reductase: KO02_02490.
  O-Phospho-L-serine => L-Cysteine. O-Phospho-L-serine + Hydrogen sulfide <=> L-Cysteine + Orthophosphate (R07274, EC 2.5.1.47). Catalysed by cysteine synthase: KO02_07960.
  L-Phenylalanine => L-Tyrosine. Tetrahydrobiopterin + L-Phenylalanine + Oxygen <=> Dihydrobiopterin + L-Tyrosine + H2O (R01795, EC 1.14.16.1). Catalysed by phenylalanine-4-hydroxylase: KO02_16885.
  O-Acetyl-L-serine => S-Sulfo-L-cysteine. O-Acetyl-L-serine + Thiosulfate <=> S-Sulfo-L-cysteine + Acetate (R03132, EC 2.5.1.144). Catalysed by S-sulfo-L-cysteine synthase (O-acetyl-L-serine-dependent): cysM (KO02_04375).
  L-Histidinol => L-Histidine. L-Histidinol + 2 NAD+ + H2O <=> L-Histidine + 2 NADH + 2 H+ (R01158, EC 1.1.1.23). Catalysed by histidinol dehydrogenase: KO02_07040.
  L-Leucine <=> 4-Methyl-2-oxopentanoate. L-Leucine + 2-Oxoglutarate <=> 4-Methyl-2-oxopentanoate + L-Glutamate (R01090, EC 2.6.1.42). Catalysed by branched-chain amino acid aminotransferase: KO02_14760, KO02_19890, KO02_20300.

## Modules complete in this genome
  Lysine biosynthesis, DAP dehydrogenase pathway, aspartate => lysine (M00526)
  Lysine biosynthesis, DAP aminotransferase pathway, aspartate => lysine (M00527)
  Valine/isoleucine biosynthesis, pyruvate => valine / 2-oxobutanoate => isoleucine (M00019)
  Cysteine biosynthesis, serine => cysteine (M00021)
  Tryptophan biosynthesis, chorismate => tryptophan (M00023)
  Histidine biosynthesis, PRPP => histidine (M00026)
  Cysteine biosynthesis, homocysteine + serine => cysteine (M00338)
  Citrate cycle, first carbon oxidation, oxaloacetate => 2-oxoglutarate (M00010)
  Glycolysis, core module involving three-carbon compounds (M00002)
  PRPP biosynthesis, ribose-5P => PRPP (M00005)
  Pentose phosphate pathway, non-oxidative phase, fructose-6P => ribose-5P (M00007)
  Proline biosynthesis, glutamate => proline (M00015)
  Threonine biosynthesis, aspartate => homoserine => threonine (M00018)
  Isoleucine biosynthesis, threonine => 2-oxobutanoate => isoleucine (M00570)
